# Phosphatidylethanolamine Biosynthesis PE(20:4(8Z,11Z,14Z,17Z)/14:1(9Z)) (PW152358)

Organism: Bos taurus
Category: Metabolic
Propagated by homology from PW016450

## Summary
Phosphatidylethanolamines (PE) are a class of phospholipids that incorporate a phosphoric acid headgroup into a diacylglycerol backbone. They are the second most abundant phospholipid in eukaryotic cell membranes, and contrary to phosphatidylcholine, it is concentrated with phosphatidylserine in the cell membrane's inner leaflet. In Homo sapiens, there exist two phosphatidylethanolamine biosynthesis pathways. In the visualization, all enzymes that are dark green in colour are membrane-localized. The first pathway synthesizes phosphatidylethanolamine from ethanolamine via the Kennedy pathway. First, the cytosol-localized enzyme choline/ethanolamine kinase catalyzes the conversion of choline into phosphocholine. Second, choline-phosphate cytidylyltransferase, localized to the endoplasmic reticulum membrane, catalyzes the conversion of phosphocholine to CDP-choline. Last, choline/ethanolaminephosphotransferase catalyzes phosphatidylcholine biosynthesis from CDP-choline. It requires either magnesium or manganese ions as cofactors. Phosphatidylethanolamine is also synthesized from phosphatidylserine at the mitochondrial inner membrane by phosphatidylserine decarboxylase. Phosphatidylserine, itself, is synthesized using a base-exchange reaction with phosphatidylcholine. This reaction is catalyzed by phosphatidylserine synthase which is located in the endoplasmic reticulum membrane.

## Reactions among these elements
1. Ethanolamine + Adenosine triphosphate => O-Phosphoethanolamine + Adenosine diphosphate + Hydrogen Ion; enzyme: Choline/ethanolamine kinase
2. Cytidine triphosphate + O-Phosphoethanolamine => Pyrophosphate + CDP-ethanolamine; enzyme: Ethanolamine-phosphate cytidylyltransferase (PCYT2)
3. CDP-ethanolamine + DG(20:4(8Z,11Z,14Z,17Z)/14:1(9Z)/0:0) => Cytidine monophosphate + PE(20:4(8Z,11Z,14Z,17Z)/14:1(9Z)); enzyme: Choline/ethanolaminephosphotransferase
4. PC(20:4(8Z,11Z,14Z,17Z)/14:1(9Z)) + L-Serine => Choline + PS(20:4(8Z,11Z,14Z,17Z)/14:1(9Z)); enzyme: Phosphatidylserine synthase
5. PS(20:4(8Z,11Z,14Z,17Z)/14:1(9Z)) => PE(20:4(8Z,11Z,14Z,17Z)/14:1(9Z)) + Carbon dioxide; enzyme: Phosphatidylserine decarboxylase

## Proteins
Ethanolamine-phosphate cytidylyltransferase (PCYT2, Q5EA75)

## Metabolites
Adenosine diphosphate; Adenosine triphosphate; Carbon dioxide; CDP-ethanolamine; Choline; Cytidine monophosphate; Cytidine triphosphate; DG(20:4(8Z,11Z,14Z,17Z)/14:1(9Z)/0:0); Ethanolamine; Hydrogen Ion; L-Serine; O-Phosphoethanolamine; PC(20:4(8Z,11Z,14Z,17Z)/14:1(9Z)); PE(20:4(8Z,11Z,14Z,17Z)/14:1(9Z)); Phosphatidylcholine; PS(20:4(8Z,11Z,14Z,17Z)/14:1(9Z)); Pyrophosphate